Fatty Acid Degradation in Leptospira interrogans
Subsystem of 173.210 (emmamglass/PATHGENN), a genome-scale metabolic model of Leptospira interrogans. It holds 9 reactions and 29 genes.
The model file names no subsystems; reactions are grouped by the subsystem or pathway that their identifiers have in BiGG, VMH, KEGG or MetaCyc, so a group may be only a fragment of its pathway.
Gene identifiers with a prefix, such as lic:LIC_11350, appear to be sequence matches in KEGG and can belong to other species.

reaction | equation | compartment | EC | gene rule | PMID
Butanoyl-CoA:oxygen 2-oxidoreductase | FAD + Butyryl-CoA ⇌ Crotonyl-CoA + FADH2 | cytosol | 1.3.3.6, 1.3.8.1, 1.3.99.- | lic:LIC_11350 or laj:A0128_11770 or lic:LIC_12551 or bsed:DN745_03645 or fnu:FN1424 or lil:LA_3363 or lil:LA_1930 or lkm:EFP84_03675 or lil:LA_3627 or sfla:SPHFLASMR4Y_01522 or lic:LIC_13281 or lkm:EFP84_15395 | -
Probable Enoyl-Coa Hydratase/Isomerase | H2O + Crotonyl-CoA ⇌ (S)-3-Hydroxybutyryl-CoA | cytosol | 4.2.1.-, 4.2.1.17, 4.2.1.55 | lie:LIF_A1847 or lie:LIF_A2699 or lis:LIL_10573 or lil:LA_1032 or lil:LA_1198 | -
Long-Chain-3-Hydroxyacyl-Coa Dehydrogenase | (S)-3-Hydroxybutyryl-CoA + NAD ⇌ NADH + H+ + Acetoacetyl-CoA | cytosol | 1.1.1.211, 1.1.1.35 | vcp:H9L18_12175 | -
Acetyl-Coa C-Acyltransferase, Putative / 3-Ketoacyl-Coa Thiolase, Putative | 2 Acetyl-CoA ⇌ Acetoacetyl-CoA + CoA | cytosol | 2.3.1.9 | lis:LIL_12660 or lil:LA_4139 or lil:LA_0457 or lil:LA_0828 | -
Lauroyl-CoA:(acceptor) 2,3-oxidoreductase | (2E)-Dodecenoyl-CoA + FADH2 → FAD + Lauroyl-CoA | cytosol | 1.3.3.6, 1.3.99.-, 1.3.99.13 | lic:LIC_11350 or laj:A0128_11770 or lic:LIC_12551 or bsed:DN745_03645 or lil:LA_3363 or lil:LA_1930 or lkm:EFP84_03675 or lil:LA_3627 or sfla:SPHFLASMR4Y_01522 or lic:LIC_13281 or lkm:EFP84_15395 | -
Octanoyl-CoA:oxygen 2-oxidoreductase | (2E)-Octenoyl-CoA + FADH2 → FAD + Octanoyl-CoA | cytosol | 1.3.3.6, 1.3.99.-, 1.3.99.13 | lic:LIC_11350 or laj:A0128_11770 or lic:LIC_12551 or bsed:DN745_03645 or lil:LA_3363 or lil:LA_1930 or lkm:EFP84_03675 or lil:LA_3627 or sfla:SPHFLASMR4Y_01522 or lic:LIC_13281 or lkm:EFP84_15395 | -
Decanoyl-CoA:(acceptor) 2,3-oxidoreductase | (2E)-Decenoyl-CoA + FADH2 → FAD + Decanoyl-CoA | cytosol | 1.3.3.6, 1.3.99.-, 1.3.99.13 | lic:LIC_11350 or laj:A0128_11770 or lic:LIC_12551 or bsed:DN745_03645 or lil:LA_3363 or lil:LA_1930 or lkm:EFP84_03675 or lil:LA_3627 or sfla:SPHFLASMR4Y_01522 or lic:LIC_13281 or lkm:EFP84_15395 | -
primary_alcohol:NAD+ oxidoreductase | 1-Alcohol + NAD ⇌ NADH + H+ + RCHO | cytosol | 1.1.1.1, 1.1.1.71 | lil:LA_3354 or bxe:Bxe_C1266 or lil:LA_0325 or lic:LIC_11357 or tpe:Tpen_1516 | -
Aldehyde:NAD+ oxidoreductase | H2O + NAD + RCHO ⇌ Fatty acid + NADH + 2 H+ | cytosol | 1.2.1.3, 1.2.1.5 | sld:T261_0279 or lil:LA_0869 | -

Genes: lic:LIC_11350, laj:A0128_11770, lic:LIC_12551, bsed:DN745_03645, fnu:FN1424, lil:LA_3363, lil:LA_1930, lkm:EFP84_03675, lil:LA_3627, sfla:SPHFLASMR4Y_01522, lic:LIC_13281, lkm:EFP84_15395, lis:LIL_12660, lil:LA_4139, lil:LA_0457, lil:LA_0828, lil:LA_3354, bxe:Bxe_C1266, lil:LA_0325, lic:LIC_11357, tpe:Tpen_1516, vcp:H9L18_12175, sld:T261_0279, lil:LA_0869, lie:LIF_A1847, lie:LIF_A2699, lis:LIL_10573, lil:LA_1032, lil:LA_1198